Vitamin B6 metabolism in Listeria monocytogenes 4b F2365
Subsystem of AGORA 1.03 Listeria monocytogenes 4b F2365, a genome-scale metabolic model of Listeria monocytogenes 4b F2365. It holds 4 reactions and 5 genes.

1. Erythrose 4-phosphate dehydrogenase, EC 1.2.1.72
   D-Erythrose 4-phosphate + H2O + NAD+ <=> 4-Phospho-D-erythronate + 2 H+ + NADH  (cytosol)
   Genes: 265669.14.peg.2421

2. Pyridoxine biosynthesis glutamine amidotransferase
   Glyceraldehyde 3-phosphate + L-glutamine + D-ribulose 5-phosphate(2-) => L-glutamate(1-) + 3 H2O + H+ + phosphate + Pyridoxal 5-phosphate  (cytosol)
   Genes: 265669.14.peg.2117 or 265669.14.peg.2118

3. O-Phospho-4-hydroxy-L-threonine:2-oxoglutarate aminotransferase, EC 2.6.1.52
   L-glutamate(1-) + 2-Oxo-3-hydroxy-4-phosphobutanoate <=> 2-Oxoglutarate + O-Phospho-4-hydroxy-L-threonine  (cytosol)
   Genes: 265669.14.peg.2805

4. 4-Hydroxy-L-threonine synthase, EC 4.2.3, 4.2.3.1
   H2O + O-Phospho-4-hydroxy-L-threonine => 4-Hydroxy-L-threonine + phosphate  (cytosol)
   Genes: 265669.14.peg.2509

Genes: 265669.14.peg.2509, 265669.14.peg.2421, 265669.14.peg.2805, 265669.14.peg.2117, 265669.14.peg.2118